One subsystem of cmtKEGGModel (sysbiomics/Cordyceps_militaris-GEM), a genome-scale metabolic model of an organism or community that the file does not name: 18 reactions and 23 genes.

- H2O + NAD+ <-> Nicotinamide + ADP-ribose in the system. NAD+ glycohydrolase (EC 3.2.2.5, 3.2.2.6, 3.5.1.-), encoded by (CCM_01648) or (CCM_04691) or (CCM_05249) or (CCM_05955).
- H2O + Nicotinamide <-> Ammonia + Nicotinate in the system. Nicotinamide amidohydrolase (EC 3.5.1.19), encoded by CCM_04993.
- ADP + Orthophosphate + Diphosphate + Nicotinate D-ribonucleotide <-> H2O + ATP + H+ + 5-Phospho-alpha-D-ribose 1-diphosphate + Nicotinate in the system. 5-phospho-alpha-D-ribose 1-diphosphate:nicotinate ligase (ADP, diphosphate-forming) (EC 6.3.4.21), encoded by CCM_07624.
- CO2 + Diphosphate + Nicotinate D-ribonucleotide <-> 5-Phospho-alpha-D-ribose 1-diphosphate + Quinolinate in the system. Nicotinate-nucleotide:pyrophosphate phosphoribosyltransferase (carboxylating) (EC 2.4.2.19), encoded by CCM_05219.
- H2O + NAD+ <-> AMP + Nicotinamide D-ribonucleotide in the system. NAD+ phosphohydrolase (EC 3.6.1.22, 3.6.1.9), encoded by (CCM_07360) or (CCM_09180).
- ATP + Nicotinamide D-ribonucleotide <-> NAD+ + Diphosphate in the system. ATP:nicotinamide-nucleotide adenylyltransferase (EC 2.7.7.1, 2.7.7.18), encoded by (CCM_01141) or (CCM_02189) or (CCM_06858).
- H2O + Nicotinamide D-ribonucleotide -> Orthophosphate + Nicotinamide-beta-riboside in the system. nicotinamide ribonucleotide phosphohydrolase (EC 3.1.3.-, 3.1.3.5), encoded by (CCM_02831) or (CCM_04317) or (CCM_06504).
- H2O + Nicotinamide-beta-riboside -> D-Ribose + Nicotinamide in the system. N-ribosylnicotinamide ribohydrolase (EC 3.2.2.1, 3.2.2.3), encoded by CCM_09682.
- ATP + NAD+ <-> NADP+ + ADP in the system. ATP:NAD+ 2'-phosphotransferase (EC 2.7.1.23), encoded by (CCM_04929) or (CCM_05592) or (CCM_06179).
- NAD+ + NADPH <-> NADH + NADP+ in the system. NADPH:NAD+ oxidoreductase (EC 1.6.1.1, 1.6.1.2, 1.6.1.3), encoded by CCM_09408.
- H2O + Oxygen + 1-Methylnicotinamide <-> Hydrogen peroxide + H+ + N1-Methyl-4-pyridone-5-carboxamide in the system. Aldehyde:oxygen oxidoreductase (EC 1.2.3.1), encoded by CCM_08980.
- H2O + Oxygen + 1-Methylnicotinamide <-> Hydrogen peroxide + H+ + N1-Methyl-2-pyridone-5-carboxamide in the system. Aldehyde:oxygen oxidoreductase (EC 1.2.3.1), encoded by CCM_08980.
- H2O + Oxygen + 4-Methylaminobutyrate <-> Hydrogen peroxide + Formaldehyde + 4-Aminobutanoate in the system. 4-methylaminobutanoate:oxygen oxidoreductase (formaldehyde-forming); (EC 1.5.3.19), encoded by CCM_08027.
- H2O + ATP + L-Glutamine + Deamino-NAD+ <-> NAD+ + Diphosphate + AMP + L-Glutamate in the system. Deamido-NAD+:L-glutamine amido-ligase (AMP-forming) (EC 6.3.5.1), encoded by CCM_04447.
- H2O + Deamino-NAD+ <-> AMP + Nicotinate D-ribonucleotide in the system. Deamino-NAD+ nucleotidohydrolase (EC 3.6.1.22, 3.6.1.9), encoded by (CCM_07360) or (CCM_09180).
- ATP + Nicotinate D-ribonucleotide <-> Diphosphate + Deamino-NAD+ in the system. ATP:nicotinamide-nucleotide adenylyltransferase (EC 2.7.7.1, 2.7.7.18), encoded by (CCM_01141) or (CCM_02189) or (CCM_06858).
- H2O + Nicotinate D-ribonucleotide -> Orthophosphate + Nicotinate D-ribonucleoside in the system. nicotinate D-ribonucleotide phosphohydrolase (EC 3.1.3.-, 3.1.3.5), encoded by (CCM_04317) or (CCM_06504).
- H2O + Nicotinate D-ribonucleoside -> D-Ribose + Nicotinate in the system. nicotinate D-ribonucleoside ribohydrolase (EC 3.2.2.3), encoded by CCM_09682.

Genes: CCM_01648, CCM_04691, CCM_05249, CCM_05955, CCM_07360, CCM_09180, CCM_04929, CCM_05592, CCM_06179, CCM_09408, CCM_01141, CCM_02189, CCM_06858, CCM_04447, CCM_09682, CCM_07624, CCM_02831, CCM_04317, CCM_06504, CCM_05219, CCM_04993, CCM_08980, CCM_08027

Subsystem: Nicotinate and nicotinamide metabolism